Generated by homology with MetaCyc database (JunGeng/Microbiota-D3): Entner-Doudoroff pathway I
Organism: Faecalibacterium prausnitzii
4 reactions and 4 genes.

1. glyceraldehyde-3-phosphate dehydrogenase;NAD-dependent glyceraldehyde-3-phosphate dehydrogenase;NAD+-dependent glyceraldehyde-3-phosphate dehydrogenase;glyceraldehyde 3-phosphate dehydrogenase, EC 1.2.1.12
   D-glyceraldehyde 3-phosphate + NAD+ + phosphate <=> 3-phospho-D-glyceroyl-phosphate + NADH + H+  (system)
   Genes: WP_005931138.1
   Rhea 10303; KEGG R01061

2. phosphoglycerate kinase;3-phosphoglycerate kinase, EC 2.7.2.3
   ATP + 3-phospho-D-glycerate <=> ADP + 3-phospho-D-glyceroyl-phosphate  (system)
   Genes: WP_005931064.1
   Rhea 14804; KEGG R01512

3. enolase;phosphoglycerate enolase;phosphopyruvate hydratase, EC 4.2.1.11
   2-phospho-D-glycerate <=> phosphoenolpyruvate + H2O  (system)
   Genes: WP_005931378.1
   Rhea 10167; KEGG R00658

4. pyruvate kinase, EC 2.7.1.40
   ADP + phosphoenolpyruvate + H+ => ATP + pyruvate  (system)
   Genes: WP_005931050.1
   Rhea 18157; KEGG R00200